One subsystem of Path2Models BMID000000140605, a genome-scale metabolic model of Legionella pneumophila (strain Paris): 3 reactions and 2 genes.
The model assigns no subsystems; reactions are grouped by the KEGG pathway of their KEGG reaction, so a group may be only a fragment of its pathway. Arrows are two-way because the pipeline did not curate directions.

reaction | equation | compartment | EC | gene rule | PMID
Donor:hydrogen-peroxide oxidoreductase | 4-hydroxycinnamyl alcohol ⇌ p-hydroxyphenyl lignin | intracellular | 1.11.1.21, 1.11.1.7 | lpp0252 or lpp2454 | -
Donor:hydrogen-peroxide oxidoreductase | coniferol ⇌ guaiacyl lignin | intracellular | 1.11.1.21, 1.11.1.7 | lpp0252 or lpp2454 | -
Donor:hydrogen-peroxide oxidoreductase | sinapyl alcohol ⇌ syringal lignin | intracellular | 1.11.1.21, 1.11.1.7 | lpp0252 or lpp2454 | -

Subsystem: Phenylpropanoid biosynthesis